Butanoate metabolism in Levilactobacillus brevis
Subsystem of Lactobacillus brevis strain G430 (Tjmoutinho/Lactobacillus), a genome-scale metabolic model of Levilactobacillus brevis. It holds 3 reactions and 2 genes.
The model file names no subsystems; reactions are grouped by the subsystem or pathway that their identifiers have in BiGG, VMH, KEGG or MetaCyc, so a group may be only a fragment of its pathway.

reaction | equation | compartment | EC | gene rule | PMID
(R,R)-Butane-2,3-diol:NAD+ oxidoreductase | NAD + BDOH <=> NADH + H+ + ACTN | cytosol | 1.1.1.4 | 1580_._129_._peg_._981 | -
(R)-Acetoin racemase | ACTN <=> (S)-Acetoin | cytosol | 5.1.2.4 | 1580_._129_._peg_._2358 | -
Acetoin:NAD+ oxidoreductase | NAD + ACTN <=> NADH + H+ + DTYL | cytosol | 1.1.1.-, 1.1.1.304, 1.1.1.5 | 1580_._129_._peg_._981 | -

Genes: 1580_._129_._peg_._981, 1580_._129_._peg_._2358